Folate transport and metabolism - Micrococcus sp. HOU01
KEGG pathway micu04981
Organism: Micrococcus sp. HOU01 (Prokaryotes > Bacteria > Actinomycetota > Micrococcus)
Genes are placed on KEGG's reference pathway by orthology. The organism may not use every step.
Only part of this genome's gene assignments is listed here.
Class: Organismal Systems > Digestive system

## Genes
* glyA (SOY78_10410): glycine hydroxymethyltransferase [K00600; EC 2.1.2.1]
